Membrane Lipid Metabolism in an organism or community that the file does not name
Subsystem of SRR9222477.asm1 (Gibbons-Lab/2021_microbiome_course_data), a genome-scale metabolic model of an organism or community that the file does not name. It holds 28 reactions and 13 genes.
The model file names no subsystems; reactions are grouped by the subsystem or pathway that their identifiers have in BiGG, VMH, KEGG or MetaCyc, so a group may be only a fragment of its pathway.

1. Acyl-CoA dehydrogenase (hexanoyl-CoA), EC 1.3.99.3
   FAD + Hexanoyl-CoA (n-C6:0CoA) <=> FADH2 + Trans-Hex-2-enoyl-CoA  (cytosol)
   Genes: k141_128_102
   MetaNetX MNXR95303

2. 3-hydroxyacyl-CoA dehydratase (3-hydroxyhexanoyl-CoA), EC 4.2.1.17, 4.2.1.74
   (S)-3-Hydroxyhexanoyl-CoA <=> H2O + Trans-Hex-2-enoyl-CoA  (cytosol)
   Genes: k141_65_50
   Rhea 30547, 30548; KEGG R04749; MetaNetX MNXR97886

3. Acyl-CoA dehydrogenase (octanoyl-CoA), EC 1.3.3.6, 1.3.8.7, 1.3.8.8, 1.3.99.-, 1.3.99.3
   FAD + Octanoyl-CoA (n-C8:0CoA) <=> FADH2 + Trans-Oct-2-enoyl-CoA  (cytosol)
   Genes: k141_128_102
   Rhea 30943, 30944; KEGG R03777; MetaNetX MNXR95304

4. 3-hydroxyacyl-CoA dehydratase (3-hydroxyoctanoyl-CoA), EC 4.2.1.17, 4.2.1.74
   (S)-3-Hydroxyoctanoyl-CoA <=> H2O + Trans-Oct-2-enoyl-CoA  (cytosol)
   Genes: k141_65_50
   Rhea 31199, 31200; KEGG R04746; MetaNetX MNXR97888

5. Acyl-CoA dehydrogenase (decanoyl-CoA), EC 1.3.99.3
   Decanoyl-CoA (n-C10:0CoA) + FAD <=> Trans-Dec-2-enoyl-CoA + FADH2  (cytosol)
   Genes: k141_128_102
   MetaNetX MNXR95298

6. 3-hydroxyacyl-CoA dehydratase (3-hydroxydecanoyl-CoA), EC 4.2.1.17, 4.2.1.74
   (S)-3-Hydroxydecanoyl-CoA <=> Trans-Dec-2-enoyl-CoA + H2O  (cytosol)
   Genes: k141_65_50
   Rhea 31191, 31192; KEGG R04744; MetaNetX MNXR97889

7. Acyl-CoA dehydrogenase (dodecanoyl-CoA), EC 1.3.3.6, 1.3.8.7, 1.3.8.8, 1.3.99.-, 1.3.99.3
   Dodecanoyl-CoA (n-C12:0CoA) + FAD <=> Trans-Dodec-2-enoyl-CoA + FADH2  (cytosol)
   Genes: k141_128_102
   Rhea 31039, 31040; KEGG R03857; MetaNetX MNXR95299

8. 3-hydroxyacyl-CoA dehydratase (3-hydroxydodecanoyl-CoA), EC 4.2.1.17, 4.2.1.74
   (S)-3-Hydroxydodecanoyl-CoA <=> Trans-Dodec-2-enoyl-CoA + H2O  (cytosol)
   Genes: k141_65_50
   Rhea 31075, 31076; KEGG R04170; MetaNetX MNXR97890

9. Acyl-CoA dehydrogenase (tetradecanoyl-CoA), EC 1.3.3.6, 1.3.8.7, 1.3.8.8, 1.3.8.9, 1.3.99.-, 1.3.99.3
   FAD + Tetradecanoyl-CoA (n-C14:0CoA) <=> FADH2 + Trans-Tetradec-2-enoyl-CoA  (cytosol)
   Genes: k141_128_102
   Rhea 28358, 28359; KEGG R03990; MetaNetX MNXR95300

10. 3-cis-2-trans-enoyl-CoA isomerase, EC 5.3.3.8
   Tetradecenoyl-CoA (n-C14:1CoA) <=> Trans-Tetradec-2-enoyl-CoA  (cytosol)
   Genes: k141_65_50
   MetaNetX MNXR96940

11. 3-hydroxyacyl-CoA dehydratase (3-hydroxytetradecanoyl-CoA), EC 4.2.1.17, 4.2.1.74
   (S)-3-Hydroxytetradecanoyl-CoA <=> H2O + Trans-Tetradec-2-enoyl-CoA  (cytosol)
   Genes: k141_65_50
   Rhea 31171, 31172; KEGG R04740; MetaNetX MNXR97891

12. Acyl-CoA dehydrogenase (octadecanoyl-CoA)
   FAD + Stearoyl-CoA (n-C18:0CoA) <=> FADH2 + Trans-Octadec-2-enoyl-CoA  (cytosol)
   Genes: k141_128_102
   Rhea 40843, 40844; MetaNetX MNXR95317

13. 3-cis-2-trans-enoyl-CoA isomerase, EC 5.3.3.8
   Octadecenoyl-CoA (n-C18:1CoA) <=> Trans-Octadec-2-enoyl-CoA  (cytosol)
   Genes: k141_65_50
   MetaNetX MNXR96942

14. 3-hydroxyacyl-CoA dehydratase (3-hydroxyoctadecanoyl-CoA), EC 4.2.1.134, 4.2.1.17
   (S)-3-Hydroxyoctadecanoyl-CoA <=> H2O + Trans-Octadec-2-enoyl-CoA  (cytosol)
   Genes: k141_65_50
   MetaNetX MNXR97893

15. 3-cis-2-trans-enoyl-CoA isomerase, EC 5.3.3.8
   Hexadecenoyl-CoA (n-C16:1CoA) <=> Trans-Hexadec-2-enoyl-CoA  (cytosol)
   Genes: k141_65_50
   MetaNetX MNXR96941

16. Acyl-CoA dehydrogenase (hexadecanoyl-CoA), EC 1.3.3.6, 1.3.8.7, 1.3.8.8, 1.3.8.9, 1.3.99.-, 1.3.99.3
   FAD + Palmitoyl-CoA (n-C16:0CoA) <=> FADH2 + Trans-Hexadec-2-enoyl-CoA  (cytosol)
   Genes: k141_128_102
   Rhea 30747, 30748; KEGG R01279; MetaNetX MNXR95301

17. 3-hydroxyacyl-CoA dehydratase (3-hydroxyhexadecanoyl-CoA), EC 4.2.1.17, 4.2.1.74
   (S)-3-Hydroxyhexadecanoyl-CoA <=> H2O + Trans-Hexadec-2-enoyl-CoA  (cytosol)
   Genes: k141_65_50
   Rhea 31163, 31164; KEGG R04738; MetaNetX MNXR97892

18. 3-hydroxyacyl-CoA dehydratase (3-hydroxybutanoyl-CoA), EC 4.2.1.150, 4.2.1.17, 4.2.1.55
   (S)-3-Hydroxybutanoyl-CoA <=> Crotonoyl-CoA + H2O  (cytosol)
   Genes: k141_65_50
   Rhea 26558, 26559; KEGG R03026; MetaNetX MNXR97883

19. Acyl-CoA dehydrogenase (butanoyl-CoA)
   Crotonoyl-CoA + FADH2 => Butanoyl-CoA + FAD  (cytosol)
   Genes: k141_128_102 or k141_128_103 or k141_128_104

20. Acetyl-CoA C-acyltransferase (butanoyl-CoA) (r), EC 2.3.1.16, 2.3.1.9
   Acetyl-CoA + Butanoyl-CoA <=> 3-Oxohexanoyl-CoA + CoA  (cytosol)
   Rhea 31111, 31112; KEGG R01177; MetaNetX MNXR95196

21. 3-hydroxyacyl-CoA dehydrogenase (3-oxohexanoyl-CoA), EC 1.1.1.211, 1.1.1.35
   3-Oxohexanoyl-CoA + H+ + NADH <=> (S)-3-Hydroxyhexanoyl-CoA + NAD+  (cytosol)
   Rhea 31143, 31144; KEGG R04748; MetaNetX MNXR100543

22. Acyl-CoA dehydrogenase (butanoyl-CoA), EC 1.3.3.6, 1.3.8.1, 1.3.8.7, 1.3.99.-, 1.3.99.3
   Butanoyl-CoA + FAD => Crotonoyl-CoA + FADH2  (cytosol)
   Genes: k141_128_102
   Rhea 24004, 24005; KEGG R01175; MetaNetX MNXR95302

23. 3-hydroxyacyl-CoA dehydrogenase (3-oxooctanoyl-CoA), EC 1.1.1.211, 1.1.1.35
   3-Oxooctanoyl-CoA + H+ + NADH <=> (S)-3-Hydroxyoctanoyl-CoA + NAD+  (cytosol)
   Rhea 31195, 31196; KEGG R04745; MetaNetX MNXR100544

24. 3-hydroxyacyl-CoA dehydrogenase (3-oxooctadecanoyl-CoA), EC 1.1.1.35
   (S)-3-Hydroxyoctadecanoyl-CoA + NAD+ => 3-Oxooctadecanoyl-CoA + H+ + NADH  (cytosol)
   Genes: k141_65_50
   MetaNetX MNXR100549

25. Acetyl-CoA acyltransferase (hexadecanoyl-CoA), (r)
   3-Oxooctadecanoyl-CoA + CoA <=> Acetyl-CoA + Palmitoyl-CoA (n-C16:0CoA)  (cytosol)
   Rhea 35279, 35280; MetaNetX MNXR95204

26. Acetyl-CoA carboxylase, EC 6.4.1.2
   Acetyl-CoA + ATP + Bicarbonate => ADP + H+ + Malonyl CoA + Phosphate  (cytosol)
   Genes: k141_182_10 or k141_182_8 or k141_65_39 or (k141_179_77 and k141_179_78) or (k141_182_10 and k141_65_39) or (k141_182_10 and k141_65_40) or (k141_53_128 and k141_65_39) or (k141_65_39 and k141_65_40)
   Rhea 11308, 11309; KEGG R00742; MetaNetX MNXR95219

27. Malonyl-CoA-ACP transacylase, EC 2.3.1.-, 2.3.1.0, 2.3.1.39, 2.3.1.85, 2.3.1.86
   Acyl carrier protein + Malonyl CoA <=> CoA + Malonyl-[acyl-carrier protein]  (cytosol)
   Genes: k141_72_37 or (k141_71_104 and k141_72_37)
   KEGG R01626; MetaNetX MNXR101421

28. 3-hydroxyacyl-CoA dehydratase (3-hydroxypentanoyl-CoA)
   3-Hydroxypentoyl-CoA <=> H2O + Pent-2-enoyl-CoA  (cytosol)
   Genes: k141_65_50
   MetaNetX MNXR105198

Genes: k141_182_10, k141_182_8, k141_65_39, k141_179_77, k141_179_78, k141_65_40, k141_53_128, k141_128_102, k141_128_103, k141_128_104, k141_65_50, k141_72_37, k141_71_104